Pathway: Pentose and glucuronate interconversions - Trueperella pyogenes TP8
KEGG pathway tpyo00040
Organism: Trueperella pyogenes TP8 (Prokaryotes > Bacteria > Actinomycetota > Trueperella)
Projected from a reference pathway through KEGG orthologs, so not all of it need apply to this organism.
Class: Metabolism > Carbohydrate metabolism

[Glucuronate degradation, glucuronate => pyruvate + glyceraldehyde-3P (module M00061, complete in this genome)]
1) D-Glucuronate <=> D-Fructuronate (R01482, EC 5.3.1.12). Catalysed by glucuronate isomerase: X956_00700.
2) D-Fructuronate <=> D-Mannonate. D-Mannonate + NAD+ <=> D-Fructuronate + NADH + H+ (R02454, EC 1.1.1.57). Catalysed by fructuronate reductase: X956_10260.
3) D-Mannonate <=> 2-Dehydro-3-deoxy-D-gluconate. D-Mannonate <=> 2-Dehydro-3-deoxy-D-gluconate + H2O (R05606, EC 4.2.1.8). Catalysed by mannonate dehydratase: X956_10255.
4) 2-Dehydro-3-deoxy-D-gluconate <=> 2-Dehydro-3-deoxy-6-phospho-D-gluconate. ATP + 2-Dehydro-3-deoxy-D-gluconate <=> ADP + 2-Dehydro-3-deoxy-6-phospho-D-gluconate (R01541, EC 2.7.1.45). Catalysed by 2-dehydro-3-deoxygluconokinase: X956_10245.
5) 2-Dehydro-3-deoxy-6-phospho-D-gluconate <=> Pyruvate + D-Glyceraldehyde 3-phosphate. 2-Dehydro-3-deoxy-6-phospho-D-gluconate <=> D-Glyceraldehyde 3-phosphate + Pyruvate (R05605, EC 4.1.2.14). Catalysed by 2-dehydro-3-deoxyphosphogluconate aldolase / (4S)-4-hydroxy-2-oxoglutarate aldolase: X956_10250.

[Further reactions]
- beta-D-Glucuronoside => D-Glucuronate. H2O + beta-D-Glucuronoside <=> D-Glucuronate + Alcohol (R01478, EC 3.2.1.31). Catalysed by beta-glucuronidase: X956_07265.
- Xylitol <=> D-Xylulose. Xylitol + NAD+ <=> D-Xylulose + NADH + H+ (R01896, EC 1.1.1.14). Catalysed by L-iditol 2-dehydrogenase: X956_09100.
- D-Xylulose <=> D-Xylulose 5-phosphate. ATP + D-Xylulose <=> ADP + D-Xylulose 5-phosphate (R01639, EC 2.7.1.17). Catalysed by xylulokinase: X956_08990.
- D-Galacturonate <=> D-Tagaturonate (R01983, EC 5.3.1.12). Catalysed by glucuronate isomerase: X956_00700.
- L-Xylulose <=> L-Xylulose 1-phosphate. ATP + L-Xylulose <=> ADP + L-Xylulose 1-phosphate (R01902, EC 2.7.1.5). Catalysed by rhamnulokinase: X956_04575.
- D-Xylose <=> D-Xylulose (R01432, EC 5.3.1.5). Catalysed by xylose isomerase: X956_08995.
- D-Ribulose 5-phosphate <=> D-Xylulose 5-phosphate (R01529, EC 5.1.3.1). Catalysed by ribulose-phosphate 3-epimerase: X956_05745.
- D-Arabinose <=> D-Ribulose (R01577, EC 5.3.1.3). Catalysed by L-fucose/D-arabinose isomerase: fucI (X956_04570).
- D-Ribulose <=> D-Ribulose 5-phosphate. ATP + D-Ribulose <=> ADP + D-Ribulose 5-phosphate (R01526, EC 2.7.1.16). Catalysed by L-ribulokinase: X956_09120.
- D-Ribulose 1-phosphate <=> Glycerone phosphate + Glycolaldehyde (R12696, EC 4.1.2.17). Catalysed by L-fuculose-phosphate aldolase: X956_01130, X956_04580.
- L-Ribulose <=> L-Ribulose 5-phosphate. ATP + L-Ribulose <=> ADP + L-Ribulose 5-phosphate (R02439, EC 2.7.1.16). Catalysed by L-ribulokinase: X956_09120.
- L-Ribulose 5-phosphate <=> D-Xylulose 5-phosphate (R05850, EC 5.1.3.4). Catalysed by L-ribulose-5-phosphate 4-epimerase: X956_09115.

[Modules complete in this genome]
- Glucuronate degradation, glucuronate => pyruvate + glyceraldehyde-3P (M00061)
